Path2Models BMID000000141342: Valine, leucine and isoleucine degradation
Organism: Caulobacter crescentus (strain ATCC 19089 / CB15)
31 reactions and 55 genes.
The model assigns no subsystems; reactions are grouped by the KEGG pathway of their KEGG reaction, so a group may be only a fragment of its pathway. Arrows are two-way because the pipeline did not curate directions.

1. succinyl-CoA:acetoacetate CoA-transferase, EC 2.8.3.5
   acetoacetate + succinyl-CoA(5-) ⇌ acetoacetyl-CoA(4-) + succinate(2-)  (intracellular)
   Genes: CC_0206 or CC_2405 or CC_2406

2. Acetyl-CoA:acetyl-CoA C-acetyltransferase, EC 2.3.1.16, 2.3.1.9
   CoA + acetoacetyl-CoA(4-) ⇌ 2 acetyl-CoA(4-)  (intracellular)
   Genes: CC_0077 or CC_0265 or CC_0510 or CC_0779 or CC_0894 or CC_1432 or CC_1967 or CC_3111 or CC_3462

3. (S)-3-hydroxy-3-methylglutaryl-CoA acetoacetate-lyase (acetyl-CoA-forming), EC 4.1.3.4
   acetoacetate + acetyl-CoA(4-) ⇌ (3S)-3-hydroxy-3-methylglutaryl-CoA(5-)  (intracellular)
   Genes: CC_0467 or MetaCyc_CC0467_MONOMER

4. (S)-3-Hydroxy-3-methylglutaryl-CoA hydro-lyase (trans-3-methylglutaconyl-CoA-forming), EC 4.2.1.18
   H2O + 3-methylglutaconyl-CoA ⇌ (3S)-3-hydroxy-3-methylglutaryl-CoA(5-)  (intracellular)
   Genes: CC_2169

5. acetyl-CoA:propanoyl-CoA 2-C-acetyltransferase, EC 2.3.1.16, 2.3.1.9
   CoA + 2-methylacetoacetyl-CoA(4-) ⇌ acetyl-CoA(4-) + propionyl-CoA(4-)  (intracellular)
   Genes: CC_1111

6. Propanoyl-CoA:carbon-dioxide ligase (ADP-forming), EC 6.4.1.3
   H(+) + (S)-methylmalonyl-CoA(5-) + ADP + phosphate ⇌ ATP + bicarbonate + propionyl-CoA(4-)  (intracellular)
   Genes: CC_1975 or CC_2168 or CC_2179

7. 3-Methylcrotonoyl-CoA:carbon-dioxide ligase (ADP-forming), EC 6.4.1.4
   H(+) + ADP + phosphate + 3-methylglutaconyl-CoA ⇌ ATP + 3-methylbut-2-enoyl-CoA + bicarbonate  (intracellular)
   Genes: CC_2170

8. 3-Hydroxyisopentyl-CoA hydro-lyase, EC 4.2.1.17
   H2O + 3-methylbut-2-enoyl-CoA ⇌ 3-hydroxyisovaleryl-CoA  (intracellular)
   Genes: CC_0076 or CC_0353 or CC_1352 or CC_1723 or CC_1814

9. 3-methylbutanoyl-CoA:(acceptor) 2,3-oxidoreductase, EC 1.3.8.4, 1.3.8.7, 1.3.99.10, 1.3.99.3
   H(+) + isovaleryl-CoA + FAD ⇌ H(+) + FADH2 + 3-methylbut-2-enoyl-CoA  (intracellular)
   Genes: CC_2172 or CC_0079 or CC_0690 or CC_1110 or CC_2328 or CC_3454

10. (S)-Methylmalonate semialdehyde:NAD+ oxidoreductase (CoA-propanoylating), EC 1.2.1.27
   CoA + NAD(+) + (S)-methylmalonate semialdehyde ⇌ NADH(2-) + CO(2) + propionyl-CoA(4-)  (intracellular)
   Genes: CC_1302 or CC_2274

11. R07603, EC 1.2.4.4
   2 H(+) + (S)-3-methyl-2-oxovalerate + Thiamine diphosphate ⇌ CO(2) + 2-Methyl-1-hydroxybutyl-TPP  (intracellular)
   Genes: CC_0342 or CC_1731

12. R07604, EC 1.2.4.4
   H(+) + [Dihydrolipoyllysine-residue (2-methylpropanoyl)transferase] S-(2-methylbutanoyl)dihydrolipoyllysine + Thiamine diphosphate ⇌ 2-Methyl-1-hydroxybutyl-TPP + Enzyme N6-(lipoyl)lysine  (intracellular)
   Genes: CC_0342 or CC_1731

13. enzyme N6-(dihydrolipoyl)lysine:NAD+ oxidoreductase, EC 1.8.1.4
   H(+) + NADH(2-) + Enzyme N6-(lipoyl)lysine ⇌ dihydrolipoylprotein + NAD(+)  (intracellular)
   Genes: CC_0342 or CC_1731 or CC_0339 or CC_0340 or CC_1205 or CC_1726 or CC_1727 or CC_1729

14. (S)-2-methylbutanoyl-CoA:enzyme N6-(dihydrolipoyl)lysine S-(2-methylbutanoyl)transferase, EC 2.3.1.168
   dihydrolipoylprotein + 2-methylbutanoyl-CoA ⇌ CoA + [Dihydrolipoyllysine-residue (2-methylpropanoyl)transferase] S-(2-methylbutanoyl)dihydrolipoyllysine  (intracellular)
   Genes: CC_0342 or CC_1731

15. (3R)-beta-leucine:NAD+ oxidoreductase(deaminating), EC 1.4.1.9
   H2O + (3R)-beta-leucine zwitterion + NAD(+) ⇌ H(+) + NADH(2-) + NH4(+) + 3-oxo-4-methylpentanoate  (intracellular)
   Genes: CC_2082

16. L-leucine:NAD+ oxidoreductase (deaminating), EC 1.4.1.9
   H(+) + NADH(2-) + NH4(+) + 4-methyl-2-oxopentanoate ⇌ L-leucine zwitterion + H2O + NAD(+)  (intracellular)
   Genes: CC_2082 or CC_2929

17. L-Leucine:2-oxoglutarate aminotransferase, EC 2.6.1.42, 2.6.1.6, 2.6.1.67
   4-methyl-2-oxopentanoate + L-glutamate ⇌ L-leucine zwitterion + 2-oxoglutarate  (intracellular)
   Genes: CC_2929 or CC_2082 or MetaCyc_CC2929_MONOMER

18. L-Valine:2-oxoglutarate aminotransferase, EC 2.6.1.42, 2.6.1.6
   3-methyl-2-oxobutanoate + L-glutamate ⇌ L-valine zwitterion + 2-oxoglutarate  (intracellular)
   Genes: CC_2929 or CC_2082 or MetaCyc_CC2929_MONOMER

19. L-Isoleucine:2-oxoglutarate aminotransferase, EC 2.6.1.42, 2.6.1.67
   2-oxoglutarate + L-isoleucine zwitterion ⇌ (S)-3-methyl-2-oxovalerate + L-glutamate  (intracellular)
   Genes: CC_2929 or CC_2082 or MetaCyc_CC2929_MONOMER

20. L-Isoleucine:oxygen oxidoreductase (deaminating), EC 1.4.3.2
   H2O + L-isoleucine zwitterion + dioxygen ⇌ NH4(+) + hydrogen peroxide + (S)-3-methyl-2-oxovalerate  (intracellular)
   Genes: CC_2929

21. L-Valine:NAD+ oxidoreductase(deaminating), EC 1.4.1.23, 1.4.1.9
   H(+) + NADH(2-) + NH4(+) + 3-methyl-2-oxobutanoate ⇌ L-valine zwitterion + H2O + NAD(+)  (intracellular)
   Genes: CC_2082 or CC_2929

22. 3-Hydroxy-2-methylpropanoate:NAD+ oxidoreductase, EC 1.1.1.31, 1.1.1.35
   3-hydroxy-2-isobutyrate + NAD(+) ⇌ H(+) + NADH(2-) + (S)-methylmalonate semialdehyde  (intracellular)
   Genes: CC_0076 or CC_1354 or CC_1574 or MetaCyc_CC1354_MONOMER

23. (S)-Methylmalonate semialdehyde:NAD+ oxidoreductase, EC 1.2.1.3
   H2O + NAD(+) + (S)-methylmalonate semialdehyde ⇌ 2 H(+) + NADH(2-) + methylmalonate(2-)  (intracellular)
   Genes: CC_0419 or CC_0822 or CC_1216 or CC_3580

24. (2S,3S)-3-hydroxy-2-methylbutanoyl-CoA:NAD+ oxidoreductase, EC 1.1.1.178, 1.1.1.35
   H(+) + NADH(2-) + 2-methylacetoacetyl-CoA(4-) ⇌ (2S,3S)-3-hydroxy-2-methylbutanoyl-CoA(4-) + NAD(+)  (intracellular)
   Genes: CC_0076

25. (2S,3S)-3-Hydroxy-2-methylbutanoyl-CoA hydro-liase, EC 4.2.1.17
   H2O + 2-methylbut-2-enoyl-CoA ⇌ (2S,3S)-3-hydroxy-2-methylbutanoyl-CoA(4-)  (intracellular)
   Genes: CC_0076 or CC_0353 or CC_1352 or CC_1723 or CC_1814

26. L-Alanine:3-oxopropanoate aminotransferase, EC 2.6.1.18
   L-alanine zwitterion + (S)-methylmalonate semialdehyde ⇌ (S)-3-aminoisobutyric acid zwitterion + pyruvate  (intracellular)
   Genes: CC_3143

27. (R)-Methylmalonyl-CoA CoA-carbonylmutase, EC 5.4.99.2
   succinyl-CoA(5-) ⇌ (R)-methylmalonyl-CoA(5-)  (intracellular)
   Genes: CC_2373 or CC_2374

28. Methylmalonyl-CoA epimerase, EC 5.1.99.1
   (R)-methylmalonyl-CoA(5-) ⇌ (S)-methylmalonyl-CoA(5-)  (intracellular)
   Genes: CC_1933

29. (S)-3-Hydroxyisobutyryl-CoA hydro-lyase, EC 4.2.1.17
   H2O + methacrylyl-CoA ⇌ (S)-3-hydroxyisobutyryl-CoA  (intracellular)
   Genes: CC_0076 or CC_0353 or CC_1352 or CC_1723 or CC_1814

30. 2-methylpropanoyl-CoA:(acceptor) 2,3-oxidoreductase, EC 1.3.8.1, 1.3.8.7, 1.3.99.-, 1.3.99.12
   AH2 + methacrylyl-CoA ⇌ isobutyryl-CoA + an oxidized electron acceptor  (intracellular)
   Genes: CC_0079 or CC_0690 or CC_1110 or CC_2328 or CC_3454

31. (S)-2-methylbutanoyl-CoA:acceptor 2,3-oxidoreductase, EC 1.3.8.1, 1.3.8.7, 1.3.99.12, 1.3.99.2, 1.3.99.3
   AH2 + 2-methylbut-2-enoyl-CoA ⇌ 2-methylbutanoyl-CoA + an oxidized electron acceptor  (intracellular)
   Genes: CC_0079 or CC_0690 or CC_1110 or CC_2328 or CC_3454